Halomonas_elongata_Model (EnuhBlaise/Halomonas-elongata-Genome-Scale-Model): NAD Metabolism
Organism: Halomonas elongata
4 reactions and 2 genes.
The model file names no subsystems; reactions are grouped by the subsystem or pathway that their identifiers have in BiGG, VMH, KEGG or MetaCyc, so a group may be only a fragment of its pathway.

1. Nicotinate-mononucleotide adenylyltransferase, EC 6.3.5.1
   ATP + Deamino-NAD+ + L-Glutamine + H2O -> AMP + L-Glutamate + H+ + NAD+ + Diphosphate  (cytosol)
   Genes: fig_6666666_879901_peg_537

2. Nicotinamide ribonucleotide phosphohydrolase, EC 3.1.3.5
   H2O + NMN -> Phosphate + N Ribosylnicotinamide C11H15N2O5  (cytosol)
   Genes: fig_6666666_879901_peg_3524

3. Nucleotide phosphatase, EC 2.4.2.1
   H+ + Nicotinate + Alpha-D-Ribose 1-phosphate -> Phosphate + Nicotinate D-ribonucleoside  (cytosol)

4. Nicotinate D-ribonucleotide synthase (ATP), EC 2.7.1.173
   ATP + Nicotinate D-ribonucleoside -> ADP + H+ + Nicotinate D-ribonucleotide  (cytosol)
   Genes: fig_6666666_879901_peg_3524